One subsystem of SRR9205927.asm1 (Gibbons-Lab/2021_microbiome_course_data), a genome-scale metabolic model of an organism or community that the file does not name: 4 reactions and 2 genes.
The model file names no subsystems; reactions are grouped by the subsystem or pathway that their identifiers have in BiGG, VMH, KEGG or MetaCyc, so a group may be only a fragment of its pathway.

reaction | equation | compartment | EC | gene rule | PMID
Alpha-glucuronidase, de-branching xylan | H2O + Xylan (4 backbone units, 1 glcur side chain) <=> D-Glucuronate + Xylotetraose | cytosol | - | - | -
Exo-xylosidase | 3 H2O + Xylotetraose <=> 4 D-Xylose | cytosol | - | k141_118_114 or k141_83_170 | -
Exo-xylosidase | 2 H2O + Xylotriose <=> 3 D-Xylose | cytosol | - | k141_118_114 or k141_83_170 | -
Exo-xylosidase | H2O + Xylobiose <=> 2 D-Xylose | cytosol | - | k141_118_114 or k141_83_170 | -

Genes: k141_118_114, k141_83_170

Subsystem: Xylan Metabolism